Reactions with no subsystem in Escherichia coli str. K-12 substr. MG1655 (part 6 of 24)
Subsystem of results_no_weight_file (opencobra/cobratoolbox), a genome-scale metabolic model of Escherichia coli str. K-12 substr. MG1655. It holds 6076 reactions.

1321. 7-Methylguanosine 5'-triphospho-5'-polynucleotide (R04368)
   H2O + 7-Methylguanosine 5'-triphospho-5'-polynucleotide ⇌ Polynucleotide + 7-Methylguanosine 5'-phosphate  (cytosol)

1322. Propane-1,2-diol:NADP+ oxidoreductase (R02259)
   Nicotinamide adenine dinucleotide phosphate + 1,2-Propanediol ⇌ H+ + Nicotinamide adenine dinucleotide phosphate - reduced + L-Lactaldehyde  (cytosol)

1323. L-5-Carboxymethylhydantoin amidohydrolase (R02284)
   H2O + L-5-Carboxymethylhydantoin ⇌ N-Carbamoyl-L-aspartate  (cytosol)

1324. ATP:farnesyl-diphosphate phosphotransferase (R02303)
   ATP C10H12N5O13P3 + frdp ⇌ ADP C10H12N5O10P2 + Farnesyl triphosphate  (cytosol)

1325. rxn01659 (R02309)
   frdp ⇌ Diphosphate + (-)-ABA  (cytosol)

1326. trans,trans-Farnesyl-diphosphate sesquiterpenoid-lyase (R02310)
   frdp ⇌ NPP  (cytosol)

1327. (1R,2S)-1-Hydroxypropane-1,2,3-tricarboxylate 1-epimerase (R02318)
   D-threo-Isocitric acid ⇌ D-erythro-Isocitric acid  (cytosol)

1328. all-trans-Retinol 11-cis-trans-isomerase (R02369)
   9-cis-retinol ⇌ 11-cis-Retinol  (cytosol)

1329. Carnitine carboxy-lyase (R02398)
   crn-D ⇌ CO2 + 2-Methylcholine  (cytosol)

1330. Allantoin amidohydrolase (R02424)
   Allantoin + H2O ⇌ Allantoate  (cytosol)

1331. D-Xylono-1,4-lactone lactonohydrolase (R02428)
   H2O + D-Xylono-1,4-lactone ⇌ D-Xylonate  (cytosol)

1332. ATP:erythritol 4-phosphotransferase (R02430)
   ATP C10H12N5O13P3 + Phycite ⇌ ADP C10H12N5O10P2 + D-Erythritol 4-phosphate  (cytosol)

1333. NTP:gentamicin 2''-nucleotidyltransferase (R02432)
   NTP + Gentamicin ⇌ Diphosphate + 2''-Nucleotidylgentamicin  (cytosol)

1334. Quercitrin 3-L-rhamnohydrolase (R02436)
   H2O + Quercitrin ⇌ rmn + Quercetin  (cytosol)

1335. flavanone,NADPH:oxygen oxidoreductase (R02443)
   2 H+ + 2 Nicotinamide adenine dinucleotide phosphate - reduced + 2 O2 + Naringenin ⇌ 2 H2O + 2 Nicotinamide adenine dinucleotide phosphate + Dihydrotricetin  (cytosol)

1336. D-Mannonate:NAD+ 6-oxidoreductase (R02455)
   mana + Nicotinamide adenine dinucleotide ⇌ H+ + Nicotinamide adenine dinucleotide - reduced + D-Mannuronate  (cytosol)

1337. D-Mannonate:NADP+ 6-oxidoreductase (R02456)
   mana + Nicotinamide adenine dinucleotide phosphate ⇌ H+ + Nicotinamide adenine dinucleotide phosphate - reduced + D-Mannuronate  (cytosol)

1338. rxn06169 (R02460)
   D-Ornithine ⇌ Bacitracin  (cytosol)

1339. Trimetaphosphate hydrolase (R02504)
   H2O + Trimetaphosphate ⇌ pppi  (cytosol)

1340. Triphosphate phosphohydrolase (R00138)
   H2O + pppi ⇌ Phosphate + Diphosphate  (cytosol)

1341. ASO3tex (CBIAT)
   ATP C10H12N5O13P3 + H+ + cbi ⇌ pppi + Adenosyl cobinamide  (cytosol)

1342. CBIAT (CBLAT)
   ATP C10H12N5O13P3 + H+ + cbl1 ⇌ pppi + Adenosylcobalamin  (cytosol)

1343. NG,NG-Dimethyl-L-arginine dimethylamidohydrolase (R02513)
   H2O + NG,NG-Dimethyl-L-arginine ⇌ Citrulline + (CH3)2NH  (cytosol)

1344. 3-hydroxyphenylacetate,NADH:oxygen oxidoreductase (6-hydroxylating) (R02515)
   H+ + Nicotinamide adenine dinucleotide - reduced + O2 + 3-Hydroxyphenylacetate ⇌ H2O + Nicotinamide adenine dinucleotide + Homogentisate  (cytosol)

1345. Cyclopentanol:NAD+ oxidoreductase (R02553)
   Nicotinamide adenine dinucleotide + Cyclopentanol ⇌ H+ + Nicotinamide adenine dinucleotide - reduced + Cyclopentanone  (cytosol)

1346. cyclopentanone,NADPH:oxygen oxidoreductase (5-hydroxylating, (R02554)
   H+ + Nicotinamide adenine dinucleotide phosphate - reduced + O2 + Cyclopentanone ⇌ H2O + Nicotinamide adenine dinucleotide phosphate + 5-Valerolactone  (cytosol)

1347. 5beta-Cholestan-3-one:NADP+ 4,5-oxidoreductase (R02609)
   Nicotinamide adenine dinucleotide phosphate + Coprostan-3-one ⇌ H+ + Nicotinamide adenine dinucleotide phosphate - reduced + Cholestenone  (cytosol)

1348. 5alpha-cholestan-3-one:NADP+ delta7-oxidoreductase (R02610)
   Nicotinamide adenine dinucleotide phosphate + 5alpha-Cholestan-3-one ⇌ H+ + Nicotinamide adenine dinucleotide phosphate - reduced + Cholestenone  (cytosol)

1349. Styrene-oxide isomerase (R02615)
   Styrene oxide ⇌ Phenylacetaldehyde  (cytosol)

1350. ALATRS (ALDD19x)
   H2O + Nicotinamide adenine dinucleotide + Phenylacetaldehyde → 2 H+ + Nicotinamide adenine dinucleotide - reduced + pac  (cytosol)

1351. Penicillin amidohydrolase (R04103)
   H2O + Penicillin G ⇌ 6-Aminopenicillanate + pac  (cytosol)

1352. Glycerol 1,2-cyclic phosphate 2-glycerophosphohydrolase (R02648)
   H2O + Glycerol 1,2-cyclic phosphate ⇌ DL-Glyceryl 1-phosphate  (cytosol)

1353. N-Acyl-D-glucosamine 2-epimerase (R02652)
   N-Acyl-D-glucosamine ⇌ N-Acyl-D-mannosamine  (cytosol)

1354. N-acyl-D-mannosamine:NAD+ 1-oxidoreductase (R02651)
   Nicotinamide adenine dinucleotide + N-Acyl-D-mannosamine ⇌ H+ + Nicotinamide adenine dinucleotide - reduced + N-Acyl-D-mannosaminolactone  (cytosol)

1355. rxn06211 (R02663)
   Isobutyryl-CoA ⇌ Branched chain fatty acid  (cytosol)

1356. rxn06336 (R03175)
   (S)-2-Methylbutanoyl-CoA ⇌ Branched chain fatty acid  (cytosol)

1357. rxn06587 (R04098)
   Isovaleryl-CoA ⇌ Branched chain fatty acid  (cytosol)

1358. 3-Hydroxyanthranilate:oxygen oxidoreductase (R02666)
   O2 + 3-Hydroxyanthranilate ⇌ h2o2 + 6-Imino-5-oxocyclohexa-1,3-dienecarboxylate  (cytosol)

1359. rxn01931 (R02669)
   3-Hydroxyanthranilate ⇌ CO2 + o-Aminophenol  (cytosol)

1360. 2-aminophenol:oxygen oxidoreductase (R08762)
   O2 + 2 o-Aminophenol ⇌ 2 H2O + 2 1,2-Benzoquinone monoimine  (cytosol)

1361. 6-iminocyclohexa-2,4-dienone oxidoreductase (dimerizing) (R08763)
   2 1,2-Benzoquinone monoimine ⇌ Isophenoxazine  (cytosol)

1362. rxn01952 (R02706)
   N-Acetyl-D-mannosamine + Phosphate ⇌ N-Acetyl-D-mannosamine 6-phosphate + H2O  (cytosol)

1363. (R)-10-Hydroxystearate 10-hydro-lyase (R02813)
   (R)-10-Hydroxystearate ⇌ H2O + Octadecenoate (n-C18:1)  (cytosol)

1364. 2-Amino-4-hydroxypteridine aminohydrolase (R02815)
   H2O + Pterin ⇌ NH3 + Lumazine  (cytosol)

1365. 2-Amino-4-hydroxypteridine:oxygen oxidoreductase (7-hydroxylating) (R02816)
   O2 + Pterin ⇌ Isoxanthopterin  (cytosol)

1366. rxn02027 (R02818)
   2-Amino-3-hydroxypropionic acid ⇌ Cysteine  (cytosol)

1367. Alditol:NAD+ 1-oxidoreductase (R02819)
   Nicotinamide adenine dinucleotide + Alditol ⇌ H+ + Nicotinamide adenine dinucleotide - reduced + Aldose  (cytosol)

1368. Alditol:NADP+ 1-oxidoreductase (R02820)
   Nicotinamide adenine dinucleotide phosphate + Alditol ⇌ H+ + Nicotinamide adenine dinucleotide phosphate - reduced + Aldose  (cytosol)

1369. Alkene,NADH:oxygen oxidoreductase (hydroxylating) (R02823)
   H+ + Nicotinamide adenine dinucleotide - reduced + O2 + Alkene ⇌ H2O + Nicotinamide adenine dinucleotide + Epoxide  (cytosol)

1370. epoxide hydrolase (R02822)
   H2O + Epoxide ⇌ 1,2-Ethanediol  (cytosol)

1371. Aliphatic amide hydro-lyase (R02826)
   Aliphatic amide ⇌ H2O + R-CN  (cytosol)

1372. Acetaldehyde oxime hydro-lyase (R02827)
   Aldoxime ⇌ H2O + R-CN  (cytosol)

1373. Monocarboxylic acid amide hydro-lyase (R02828)
   Monocarboxylic acid amide ⇌ H2O + R-CN  (cytosol)

1374. D-Aldose:NAD+ 1-oxidoreductase (R02847)
   Nicotinamide adenine dinucleotide + D-Aldose ⇌ H+ + Nicotinamide adenine dinucleotide - reduced + D-Aldonolactone  (cytosol)

1375. D-O-Phosphoserine phosphohydrolase (R02853)
   H2O + D-O-Phosphoserine ⇌ Phosphate + D-Serine  (cytosol)

1376. rxn06267 (R02876)
   sql ⇌ Hopanoid  (cytosol)

1377. Octane,reduced-rubredoxin:oxygen 1-oxidoreductase (R02879)
   O2 + Reduced rubredoxin + Octane ⇌ H2O + Oxidized rubredoxin + 1-Octanol  (cytosol)

1378. rxn06922 (R05489)
   O2 + Reduced rubredoxin + o-Xylene ⇌ H2O + Oxidized rubredoxin + 2-Methylbenzyl alcohol  (cytosol)

1379. rxn06923 (R05490)
   O2 + Reduced rubredoxin + p-Xylene ⇌ H2O + Oxidized rubredoxin + 4-Tolylcarbinol  (cytosol)

1380. rxn06924 (R05491)
   O2 + Reduced rubredoxin + m-Xylene ⇌ H2O + Oxidized rubredoxin + 3-methylbenzylalcohol  (cytosol)

1381. rubredoxin:superoxide oxidoreductase (R05743)
   2 H+ + Superoxide anion + Reduced rubredoxin ⇌ h2o2 + Oxidized rubredoxin  (cytosol)

1382. 1-Octanol:NAD+ oxidoreductase (R02878)
   Nicotinamide adenine dinucleotide + 1-Octanol ⇌ H+ + Nicotinamide adenine dinucleotide - reduced + 1-Octanal  (cytosol)

1383. 4,5alpha-dihydrocortisone:NADP+ delta4-oxidoreductase (R02892)
   Nicotinamide adenine dinucleotide phosphate + 4,5alpha-Dihydrocortisone ⇌ H+ + Nicotinamide adenine dinucleotide phosphate - reduced + Cortsn r  (cytosol)

1384. D-Iditol:NAD+ 2-oxidoreductase (R02896)
   Nicotinamide adenine dinucleotide + D-Iditol ⇌ H+ + Nicotinamide adenine dinucleotide - reduced + D-Sorbose  (cytosol)

1385. Phloretin 1,3,5-trihydroxy-benzenehydrolase (R02901)
   H2O + Phloretin ⇌ Phloretate + Phloroglucinol  (cytosol)

1386. ATP:rhodopsin phosphotransferase (R02903)
   ATP C10H12N5O13P3 + Rhodopsin ⇌ ADP C10H12N5O10P2 + Phosphorhodopsin  (cytosol)

1387. scytalone:NADP+ delta5-oxidoreductase (R02906)
   Nicotinamide adenine dinucleotide phosphate + Scytalone ⇌ H+ + Nicotinamide adenine dinucleotide phosphate - reduced + 1,3,6,8-Naphthalenetetrol  (cytosol)

1388. Scytalone 7,8-hydro-lyase (R02907)
   Scytalone ⇌ H2O + 1,3,8-Naphthalenertriol  (cytosol)

1389. Vermelone:NADP+ delta5-oxidoreductase (R03322)
   Nicotinamide adenine dinucleotide phosphate + Vermelone ⇌ H+ + Nicotinamide adenine dinucleotide phosphate - reduced + 1,3,8-Naphthalenertriol  (cytosol)

1390. Pentanamide amidohydrolase (R02938)
   H2O + Valeramide ⇌ NH3 + Valerate  (cytosol)

1391. rxn02109 (R02943)
   dmpp + alpha-Amino-beta-(3-indolyl)-propionic acid ⇌ Diphosphate + Dimethylallyltryptophan  (cytosol)

1392. rxn03448 (R05088)
   Dimethylallyltryptophan ⇌ Elymoclavine  (cytosol)

1393. 2-Acetolactate carboxy-lyase (R02947)
   ALCTT ⇌ CO2 + (-)-acetoin  (cytosol)

1394. (R)-Acetoin:NAD+ oxidoreductase (R02856)
   Nicotinamide adenine dinucleotide phosphate + (-)-acetoin ⇌ H+ + Nicotinamide adenine dinucleotide phosphate - reduced + DTYL  (cytosol)

1395. 4-Coumarate:oxygen oxidoreductase (R02950)
   O2 + 4-Coumarate ⇌ H2O + Caffeoquinone  (cytosol)

1396. DNA-4,6-diamino-5-formamidopyrimidine C8-N9-lyase (cyclizing) (R02960)
   DNA 4,6-diamino-5-formamidopyrimidine ⇌ H2O + DNA adenine  (cytosol)

1397. dATP:depurinated-DNA purinetransferase (R03904)
   DATP C10H12N5O12P3 + Depurinated DNA ⇌ DNA adenine + Deoxyribose triphosphate  (cytosol)

1398. dGTP:depurinated-DNA purine transferase (R07278)
   DGTP C10H12N5O13P3 + Depurinated DNA ⇌ Deoxyribose triphosphate + DNA containing guanine  (cytosol)

1399. DNA-6-O-methylguanine:protein-L-cysteine S-methyltransferase (R04314)
   DNA containing 6-O-methylguanine + Protein L-cysteine ⇌ Protein S-methyl-L-cysteine + DNA containing guanine  (cytosol)

1400. rxn11912 (R08403)
   DNA 2,6-diamino-5-formamido-3,4-dihydro-4-oxopyrimidine ⇌ H2O + DNA containing guanine  (cytosol)

1401. 7,8-Dihydrobiopterin:NADP+ oxidoreductase (R02975)
   Nicotinamide adenine dinucleotide phosphate + 7,8-Dihydrobiopterin ⇌ H+ + Nicotinamide adenine dinucleotide phosphate - reduced + Sepiapterin  (cytosol)

1402. Sepiapterin aminohydrolase (R02974)
   H2O + Sepiapterin ⇌ NH3 + Xanthopterin-B2  (cytosol)

1403. ATP:tropomyosin O-phosphotransferase (R02980)
   ATP C10H12N5O13P3 + Tropomyosin ⇌ ADP C10H12N5O10P2 + O-Phosphotropomyosin  (cytosol)

1404. dTDP-D-glucose dehydrogenase, plant (R02983)
   DTDPglucose + H2O + 2 Nicotinamide adenine dinucleotide phosphate ⇌ 2 H+ + 2 Nicotinamide adenine dinucleotide phosphate - reduced + dTDP-D-glucuronate  (cytosol)

1405. Monoterpenyl-diphosphate pyrophosphohydrolase (R03016)
   H2O + Monoterpenyl diphosphate ⇌ Diphosphate + Monoterpenol  (cytosol)

1406. tRNA-uridine uracilmutase (R03020)
   tRNA uridine ⇌ tRNA pseudouridine  (cytosol)

1407. (R)-2-Hydroxystearate:NAD+ oxidoreductase (R03021)
   Nicotinamide adenine dinucleotide + (R)-2-Hydroxystearate ⇌ H+ + Nicotinamide adenine dinucleotide - reduced + 2-Oxostearate  (cytosol)

1408. (S)-2-Hydroxystearate:NAD+ oxidoreductase (R03022)
   Nicotinamide adenine dinucleotide + (S)-2-Hydroxystearate ⇌ H+ + Nicotinamide adenine dinucleotide - reduced + 2-Oxostearate  (cytosol)

1409. Polyphosphate phosphohydrolase (R03042)
   H2O + (Phosphate)n ⇌ Phosphate + (Phosphate)n  (cytosol)

1410. 2-Acetolactate methylmutase (R03052)
   ALCTT ⇌ 2-Oxo-3-hydroxyisovalerate  (cytosol)

1411. cinnamyl-alcohol:NADP+ oxidoreductase (R03054)
   H+ + Nicotinamide adenine dinucleotide phosphate - reduced + Cinnamaldehyde ⇌ Nicotinamide adenine dinucleotide phosphate + Styrylcarbinol  (cytosol)

1412. 3'-Ribonucleotide phosphohydrolase (R03060)
   H2O + 3'-Ribonucleotide ⇌ Phosphate + Ribonucleoside  (cytosol)

1413. 5'-ribonucleotide phosphohydrolase (R07297)
   H2O + 5'-Ribonucleotide ⇌ Phosphate + Ribonucleoside  (cytosol)

1414. rxn02252 (R03141)
   ghb ⇌ 3-Butenoyl-CoA  (cytosol)

1415. L-Ascorbate:ferricytochrome-b5 oxidoreductase (R03147)
   ascb-L + Ferricytochrome b5 ⇌ H+ + Monodehydroascorbate + Ferrocytochrome B5  (cytosol)

1416. NADPH:ferricytochrome-b5 oxidoreductase (R08539)
   Nicotinamide adenine dinucleotide phosphate - reduced + 2 Ferricytochrome b5 ⇌ Nicotinamide adenine dinucleotide phosphate + 2 Ferrocytochrome B5  (cytosol)

1417. rxn02260 (R03157)
   ADP C10H12N5O10P2 + Phosphate + 3-Hydroxypropanoyl-CoA ⇌ ATP C10H12N5O13P3 + Coenzyme A + 3hpp  (cytosol)

1418. 2-methyl-branched-chain-acyl-CoA:NAD+ 2-oxidoreductase (R03169)
   Nicotinamide adenine dinucleotide + 2-Methylbutyryl-CoA ⇌ H+ + Nicotinamide adenine dinucleotide - reduced + Tiglyl-CoA  (cytosol)

1419. 3beta-Hydroxy-delta5-steroid:NAD+ 3-oxidoreductase (R03176)
   Nicotinamide adenine dinucleotide + 3beta-Hydroxy-delta5-steroid ⇌ H+ + Nicotinamide adenine dinucleotide - reduced + 3-Oxo-delta5-steroid  (cytosol)

1420. 16alpha-Hydroxysteroid:NAD+ 16-oxidoreductase (R03226)
   Nicotinamide adenine dinucleotide + 16alpha-Hydroxysteroid ⇌ H+ + Nicotinamide adenine dinucleotide - reduced + 16-Oxosteroid  (cytosol)

1421. 16alpha-Hydroxysteroid:NADP+ 16-oxidoreductase (R03227)
   Nicotinamide adenine dinucleotide phosphate + 16alpha-Hydroxysteroid ⇌ H+ + Nicotinamide adenine dinucleotide phosphate - reduced + 16-Oxosteroid  (cytosol)

1422. 16alpha-Hydroxysteroid 16-epimerase (R03228)
   16alpha-Hydroxysteroid ⇌ 16beta-Hydroxysteroid  (cytosol)

1423. 1,2,3-Trihydroxybenzene:oxygen 1,2-oxidoreductase (decyclizing) (R03246)
   O2 + Pyrogallol ⇌ 4-Oxalocrotonate  (cytosol)

1424. 3',5'-Cyclic-nucleotide 5'-nucleotidohydrolase (R03259)
   H2O + 3',5'-Cyclic nucleotide ⇌ Nucleoside 5'-phosphate  (cytosol)

1425. ATP:nucleoside-5'-phosphate pyrophosphotransferase (R03258)
   ATP C10H12N5O13P3 + Nucleoside 5'-phosphate ⇌ AMP C10H12N5O7P + 5'-Phosphonucleoside 3'-diphosphate  (cytosol)

1426. ATP:beta-adrenergic-receptor phosphotransferase (R03274)
   ATP C10H12N5O13P3 + beta-Adrenergic receptor ⇌ ADP C10H12N5O10P2 + Phospho-beta-adrenergic receptor  (cytosol)

1427. 2-hydroxycyclohexan-1-one,NADPH:oxygen 2-oxidoreductase (R03281)
   H+ + Nicotinamide adenine dinucleotide phosphate - reduced + O2 + 2-Hydroxycyclohexan-1-one ⇌ H2O + Nicotinamide adenine dinucleotide phosphate + 6-Hydroxyhexan-6-olide  (cytosol)

1428. rxn12004 (R05098)
   6-Hydroxyhexan-6-olide ⇌ 6-Oxohexanoate  (cytosol)

1429. cyclic 2,3-diphosphoglycerate synthase (R03298)
   ATP C10H12N5O13P3 + DPG ⇌ ADP C10H12N5O10P2 + Phosphate + cDPG  (cytosol)

1430. N,N-dimethylaniline,NADPH:oxygen oxidoreductase(N-oxide-forming) (R03344)
   H+ + Nicotinamide adenine dinucleotide phosphate - reduced + O2 + N,N-Dimethylaniline ⇌ H2O + Nicotinamide adenine dinucleotide phosphate + N,N-Dimethylaniline N-oxide  (cytosol)

1431. 3-Hydroxy-2-methylpropanoyl-CoA hydrolase (R03352)
   H2O + 3-Hydroxyisobutyryl-CoA ⇌ Coenzyme A + 3hmp  (cytosol)

1432. 1-Palmitoylglycerol-3-phosphate:NADP+ oxidoreductase (R03357)
   Nicotinamide adenine dinucleotide phosphate + 1-Palmitoylglycerol 3-phosphate ⇌ H+ + Nicotinamide adenine dinucleotide phosphate - reduced + Palmitoylglycerone phosphate  (cytosol)

1433. rxn02425 (R03383)
   H2O + (R)-Methylmalonyl-CoA ⇌ Coenzyme A + Methylmalonate  (cytosol)

1434. ATP:dihydrostreptomycin-6-phosphate 3'alpha-phosphotransferase (R03395)
   ATP C10H12N5O13P3 + Dihydrostreptomycin 6-phosphate ⇌ ADP C10H12N5O10P2 + Dihydrostreptomycin 3'alpha,6-bisphosphate  (cytosol)

1435. Nucleoside-2',3'-cyclic-phosphate 2'-nucleotidohydrolase (R03422)
   H2O + 2',3'-Cyclic nucleotide ⇌ Nucleoside 2'-phosphate  (cytosol)

1436. 2,6-dioxo-6-phenylhexanoate:NADP+ delta2-oxidoreductase (R03463)
   Nicotinamide adenine dinucleotide phosphate + 2,6-Dioxo-6-phenylhexanoate ⇌ H+ + Nicotinamide adenine dinucleotide phosphate - reduced + 2,6-Dioxo-6-phenylhexa-3-enoate  (cytosol)

1437. 1-Hydroxy-2-naphthoate:oxygen 1,2-oxidoreductase (decyclizing) (R03466)
   O2 + 1-Hydroxy-2-naphthoate ⇌ trans-2'-Carboxybenzalpyruvate  (cytosol)

1438. 1-acyl-2-oleoyl-sn-glycero-3-phosphocholine:NAD+ (R03475)
   Nicotinamide adenine dinucleotide + 1-Acyl-2-oleoyl-sn-glycero-3-phosphocholine ⇌ H+ + Nicotinamide adenine dinucleotide - reduced + 1-Acyl-2-linoleoyl-sn-glycero-3-phosphocholine  (cytosol)

1439. 1-acyl-2-oleoyl-sn-glycero-3-phosphocholine:NADH:oxygen (R03476)
   H+ + Nicotinamide adenine dinucleotide - reduced + O2 + 1-Acyl-2-oleoyl-sn-glycero-3-phosphocholine ⇌ H2O + Nicotinamide adenine dinucleotide + 1-Acyl-2-[(S)-12-hydroxyoleoyl]-sn-glycero-3-phosphocholine  (cytosol)

1440. RHg+ mercuric-lyase (R03529)
   H+ + RHg+ ⇌ RH + hg2  (cytosol)

1441. methylmercury mercuric-lyase (methane-forming) (R09339)
   H+ + CH3Hg+ ⇌ Methane + hg2  (cytosol)

1442. Prenyl-diphosphate pyrophosphohydrolase (R03541)
   H2O + Prenol pyrophosphate ⇌ Diphosphate + C17628  (cytosol)

1443. rxn02543 (R03564)
   Tropine + Tropate ⇌ H2O + Daturine  (cytosol)

1444. 4-Cresol,NADPH:oxogen oxidoreductase (2-hydroxylating) (R03568)
   H+ + Nicotinamide adenine dinucleotide phosphate - reduced + O2 + P-Cresol ⇌ H2O + Nicotinamide adenine dinucleotide phosphate + 4-Methylcatechol  (cytosol)

1445. D-Apiitol:NAD+ 1-oxidoreductase (R03577)
   Nicotinamide adenine dinucleotide + D-Apiitol ⇌ H+ + Nicotinamide adenine dinucleotide - reduced + D-Apiose  (cytosol)

1446. Indan-1-ol:NAD+ 1-oxidoreductase (R03582)
   Nicotinamide adenine dinucleotide + Indan-1-ol ⇌ H+ + Nicotinamide adenine dinucleotide - reduced + Indanone  (cytosol)

1447. Indan-1-ol:NADP+ 1-oxidoreductase (R03583)
   Nicotinamide adenine dinucleotide phosphate + Indan-1-ol ⇌ H+ + Nicotinamide adenine dinucleotide phosphate - reduced + Indanone  (cytosol)

1448. L-glycol:NAD+ oxidoreductase (R03584)
   Nicotinamide adenine dinucleotide + L-Glycol ⇌ H+ + Nicotinamide adenine dinucleotide - reduced + 2-Hydroxycarbonyl compound  (cytosol)

1449. L-glycol:NADP+ oxidoreductase (R03585)
   Nicotinamide adenine dinucleotide phosphate + L-Glycol ⇌ H+ + Nicotinamide adenine dinucleotide phosphate - reduced + 2-Hydroxycarbonyl compound  (cytosol)

1450. L-Xylose:NADP+ 1-oxidoreductase (R03586)
   Nicotinamide adenine dinucleotide phosphate + L-Xylose ⇌ H+ + Nicotinamide adenine dinucleotide phosphate - reduced + L-Xylono-1,4-lactone  (cytosol)

1451. rxn02573 (R03603)
   Selenium ⇌ sel  (cytosol)

1452. ATP:viomycin O-phosphotransferase (R03607)
   ATP C10H12N5O13P3 + Viomycin ⇌ ADP C10H12N5O10P2 + O-Phosphoviomycin  (cytosol)

1453. (gamma-L-Glutamyl)-N1-(4-hydroxymethylphenyl)hydrazine:(aaceptor) (R03609)
   Agaritine + C16722 ⇌ 4-Hydroxymethylphenylhydrazine + gamma-L-Glutamyl-acceptor  (cytosol)

1454. flavonoid,NADPH:oxygen oxidoreductase (3'-hydroxylating) (R03615)
   H+ + Nicotinamide adenine dinucleotide phosphate - reduced + O2 + Flavonoid ⇌ H2O + Nicotinamide adenine dinucleotide phosphate + 3'-Hydroxyflavonoid  (cytosol)

1455. Limonoate-D-ring-lactone lactonohydrolase (R03624)
   H2O + Limonoate D-ring-lactone ⇌ Limonoate  (cytosol)

1456. Phytanate:CoA ligase (AMP-forming) (R03631)
   ATP C10H12N5O13P3 + Coenzyme A + Phytanate ⇌ AMP C10H12N5O7P + Diphosphate + Phytanoyl-CoA  (cytosol)

1457. ATP:protamine O-phosphotransferase (R03632)
   ATP C10H12N5O13P3 + Protamine ⇌ ADP C10H12N5O10P2 + O-Phosphoprotamine  (cytosol)

1458. taxifolin,NADH:oxygen oxidoreductase (8-hydroxylating) (R03637)
   H+ + Nicotinamide adenine dinucleotide - reduced + O2 + Taxifolin ⇌ H2O + Nicotinamide adenine dinucleotide + 2,3-Dihydrogossypetin  (cytosol)

1459. taxifolin,NADPH:oxygen oxidoreductase (8-hydroxylating) (R03638)
   H+ + Nicotinamide adenine dinucleotide phosphate - reduced + O2 + Taxifolin ⇌ H2O + Nicotinamide adenine dinucleotide phosphate + 2,3-Dihydrogossypetin  (cytosol)

1460. NADH:(quinone-acceptor) oxidoreductase (R03643)
   H+ + Nicotinamide adenine dinucleotide - reduced + Vitamin K ⇌ Nicotinamide adenine dinucleotide + Reduced Vitamin K  (cytosol)

1461. coformycin:NADP+ 8-oxidoreductase (R03667)
   Nicotinamide adenine dinucleotide phosphate + Coformycin ⇌ H+ + Nicotinamide adenine dinucleotide phosphate - reduced + 8-Oxocoformycin  (cytosol)

1462. D-Fuconate hydro-lyase (R03671)
   D-Fuconate ⇌ H2O + 2-Dehydro-3-deoxy-D-fuconate  (cytosol)

1463. 5alpha-Ergosta-7,22-diene-3beta,5-diol 5,6-hydro-lyase (R03675)
   5alpha-Ergosta-7,22-diene-3beta,5-diol ⇌ H2O + Ergosterol  (cytosol)

1464. Bis-D-fructose-2',1:2,1'-dianhydride fructohydrolase (R03685)
   H2O + 2,1' dianhydride ⇌ Inulobiose  (cytosol)

1465. diphosphate:purine nucleoside phosphotransferase (R03699)
   Diphosphate + Nebularine ⇌ Phosphate + Purine mononucleotide  (cytosol)

1466. Triacetolactone lactonohydrolase (R03702)
   H2O + Triacetate lactone ⇌ Triacetate  (cytosol)

1467. 1,4-Lactone hydroxyacylhydrolase (R03708)
   H2O + 1,4-Lactone ⇌ 4-Hydroxybutanoate  (cytosol)

1468. Actinomycin lactonohydrolase (R03711)
   H2O + Actinomycin ⇌ Actinomycinic monolactone  (cytosol)

1469. albendazole,NADPH:oxygen oxidoreductase (sulfoxide-forming) (R03712)
   H+ + Nicotinamide adenine dinucleotide phosphate - reduced + O2 + Albendazole ⇌ H2O + Nicotinamide adenine dinucleotide phosphate + Albendazole S-oxide  (cytosol)

1470. chlordecone-alcohol:NADP+ 2-oxidoreductase (R03716)
   Nicotinamide adenine dinucleotide phosphate + Chlordecone alcohol ⇌ H+ + Nicotinamide adenine dinucleotide phosphate - reduced + Kepone  (cytosol)

1471. Rifamycin-B:oxygen oxidoreductase (R03736)
   O2 + Rifamycin B ⇌ h2o2 + Rifamycin O  (cytosol)

1472. Protoaphin-aglucone hydro-lyase (cyclizing) (R03742)
   Protoaphin aglucone ⇌ H2O + Xanthoaphin  (cytosol)

1473. beta-Lactamhydrolase (R03743)
   H2O + beta-Lactam ⇌ Substituted beta-amino acid  (cytosol)

1474. ATP:tau-protein O-phosphotransferase (R03744)
   ATP C10H12N5O13P3 + tau-Protein ⇌ ADP C10H12N5O10P2 + O-Phospho-tau-protein  (cytosol)

1475. (+)-cis-Sabinol:NAD+ oxidoreductase (R03745)
   Nicotinamide adenine dinucleotide + (+)-cis-Sabinol ⇌ H+ + Nicotinamide adenine dinucleotide - reduced + (+)-Sabinone  (cytosol)

1476. 7beta-Hydroxysteroid:NADP+ 7-oxidoreductase (R03753)
   Nicotinamide adenine dinucleotide phosphate + 7beta-Hydroxysteroid ⇌ H+ + Nicotinamide adenine dinucleotide phosphate - reduced + 7-Oxosteroid  (cytosol)

1477. ATP:acylglycerol 3-phosphotransferase (R03754)
   ATP C10H12N5O13P3 + Acylglycerol ⇌ ADP C10H12N5O10P2 + Acyl-sn-glycerol 3-phosphate  (cytosol)

1478. NADH:asparagusate oxidoreductase (R03761)
   H+ + Nicotinamide adenine dinucleotide - reduced + Asparagusate ⇌ Nicotinamide adenine dinucleotide + 3-Mercapto-2-mercaptomethylpropanoate  (cytosol)

1479. 23,24-dihydrocucurbitacin:NAD+ delta23-oxidoreductase (R03763)
   Nicotinamide adenine dinucleotide + 23,24-Dihydrocucurbitacin ⇌ H+ + Nicotinamide adenine dinucleotide - reduced + Cucurbitacin  (cytosol)

1480. 23,24-dihydrocucurbitacin:NADP+ delta23-oxidoreductase (R03764)
   Nicotinamide adenine dinucleotide phosphate + 23,24-Dihydrocucurbitacin ⇌ H+ + Nicotinamide adenine dinucleotide phosphate - reduced + Cucurbitacin  (cytosol)

1481. rxn06477 (R03765)
   Cycloartenol ⇌ Zymosterol C27H44O  (cytosol)

1482. ATP:D-hamamelose 2'-phosphotransferase (R03766)
   ATP C10H12N5O13P3 + D-Hamamelose ⇌ ADP C10H12N5O10P2 + D-Hamamelose 2(1)-phosphate  (cytosol)

1483. GDPmannose:heteroglycan 2-(or 3-)-alpha-D-mannosyltransferase (R03768)
   GDP-D-mannose + Heteroglycan ⇌ GDP C10H12N5O11P2 + 2-alpha-D-Mannosylheteroglycan  (cytosol)

1484. GDPmannose:heteroglycan 2-(or 3-)-alpha-D-mannosyltransferase (R03769)
   GDP-D-mannose + Heteroglycan ⇌ GDP C10H12N5O11P2 + 3-alpha-D-Mannosylheteroglycan  (cytosol)

1485. ATP:hygromycin-B 7''-O-phosphotransferase (R03770)
   ATP C10H12N5O13P3 + Hygromycin B ⇌ ADP C10H12N5O10P2 + 7''-O-Phosphohygromycin  (cytosol)

1486. L-lysyl-tRNA:phosphatidylglycerol 3-O-lysyltransferase (R03771)
   Phosphatidylglycerol + L-Lysine-tRNA (Lys) ⇌ tRNA + 3-Phosphatidyl-1'-(3'-O-L-lysyl)glycerol  (cytosol)

1487. L-Alanyl-tRNA:phosphatidylglycerol alanyltransferase (R03039)
   L-Alanyl-tRNA(Ala) + Phosphatidylglycerol ⇌ tRNA + 3-O-L-Alanyl-1-O-phosphatidylglycerol  (cytosol)

1488. L-Leucyl-tRNA:protein leucyltransferase (R03813)
   Protein + L-Leucyl-tRNA(Leu) ⇌ tRNA + L-Leucyl-protein  (cytosol)

1489. Aminoacyl-tRNA aminoacylhydrolase (R04238)
   H2O + N-Substituted aminoacyl-tRNA ⇌ tRNA + N-Substituted amino acid  (cytosol)

1490. rxn06745 (R04613)
   L-Alanyl-tRNA(Ala) + UDPMurAc(oyl-L-Ala-D-gamma-Glu-L-Lys-D-Ala-D-Ala) ⇌ tRNA + UDP-N-acetylmuramoyl-L-alanyl-D-glutamyl-N6-(L-alanyl)-L-lysyl-D- alanyl-D-alanine  (cytosol)

1491. rxn06763 (R04684)
   Phosphatidylglycerol + Aminoacyl-tRNA ⇌ tRNA + Aminoacyl-phosphatidylglycerol  (cytosol)

1492. Peptidyl-tRNA:aminoacyl-tRNA N-peptidyltransferase (R04685)
   Aminoacyl-tRNA + Peptidyl-tRNA ⇌ tRNA + Peptidyl-aminoacyl-tRNA  (cytosol)

1493. ATP:macrolide 2'-O-phosphotransferase (R03780)
   ATP C10H12N5O13P3 + Romicil ⇌ ADP C10H12N5O10P2 + Oleandomycin 2'-O-phosphate  (cytosol)

1494. Nonane-4,6-dione acylhydrolase (R03781)
   H2O + Nonane-4,6-dione ⇌ but + 2-Pentanone  (cytosol)

1495. butanoate:NAD+ delta2-oxidoreductase (R01689)
   but + Nicotinamide adenine dinucleotide ⇌ H+ + Nicotinamide adenine dinucleotide - reduced + 2-Butenoate  (cytosol)

1496. 12,13-Diacylphorbate 12-acylhydrolase (R04119)
   H2O + Phorbol-12,13-dibutyrate ⇌ but + Phorbol 13-butanoate  (cytosol)

1497. Isopiperitenone delta8-delta4-isomerase (R03782)
   Isopiperitenone ⇌ Piperitenone  (cytosol)

1498. tRNA-guanine:queuine tRNA-ribosyltransferase (R03789)
   tRNA guanine + 7-aminomethyl-7-deazaguanine ⇌ gua + tRNA queuine  (cytosol)

1499. Dimethylallyl-diphosphate:aspulvinone-E dimethylallyltransferase (R03799)
   2 dmpp + Aspulvinone E ⇌ 2 Diphosphate + Aspulvinone H  (cytosol)

1500. Blasticidin-S aminohydrolase (R03800)
   H2O + Blasticidin S ⇌ NH3 + Deaminohydroxyblasticidin S  (cytosol)

1501. Deoxylimonate A-ring-lactonohydrolase (R03803)
   H2O + Deoxylimonate ⇌ Deoxylimononic acid D-ring-lactone  (cytosol)

1502. Monoamide of a dicarboxylic acid amidohydrolase (R03804)
   H2O + Monoamide of a dicarboxylic acid ⇌ NH3 + Dicarboxylate  (cytosol)

1503. 2,5-Dioxopiperazine amidohydrolase (R03810)
   H2O + Diketopiperazine ⇌ Glycylglycine C4H8N2O3  (cytosol)

1504. Plastoquinol:oxidized-plastocyanin oxidoreductase (R03817)
   Plastoquinol-1 + 2 Oxidized plastocyanin ⇌ Plastoquinone-1 + 2 Reduced plastocyanin  (cytosol)

1505. Plastoquinol:oxidized-plastocyanin oxidoreductase (R08409)
   2 Oxidized plastocyanin + Plastoquinol-9 ⇌ 2 Reduced plastocyanin + Plastoquinone A  (cytosol)

1506. (+)-Camphor,reduced-putidaredoxin:oxygen oxidoreductase (R03818)
   O2 + D-Camphor + Putidaredoxin ⇌ H2O + (+)-exo-5-Hydroxycamphor + Oxidized putidaredoxin  (cytosol)

1507. ATP:sedoheptulose 7-phosphate (R03819)
   ATP C10H12N5O13P3 + Volemulose ⇌ ADP C10H12N5O10P2 + Sedoheptulose 1-phosphate  (cytosol)

1508. (2S)-Flavan-4-ol:NADP+ 4-oxidoreductase (R03827)
   Nicotinamide adenine dinucleotide phosphate + (2S)-Flavan-4-ol ⇌ H+ + Nicotinamide adenine dinucleotide phosphate - reduced + (2S)-Flavanone  (cytosol)

1509. GTP:mRNA guanylyltransferase (R03828)
   GTP C10H12N5O14P3 + (5')ppPur-mRNA ⇌ Diphosphate + G(5')pppR-RNA  (cytosol)

1510. GDPmannose:glucomannan 1,4-beta-D-mannosyltransferase (R03829)
   GDP-D-mannose + Glucomannan ⇌ GDP C10H12N5O11P2 + Glucomannan longer by one mannose unit  (cytosol)

1511. ATP:5'-dephosphopolynucleotide 5'-phosphotransferase (R03840)
   ATP C10H12N5O13P3 + 5'-Dephospho-DNA ⇌ ADP C10H12N5O10P2 + DNA 5'-phosphate  (cytosol)

1512. 11beta,21-dihydroxy-5beta-pregnane-3,20-dione:NADP+4,5-oxidoreductase (R03850)
   Nicotinamide adenine dinucleotide phosphate + 5beta-Pregnane-11beta,21-diol-3,20-dione ⇌ H+ + Nicotinamide adenine dinucleotide phosphate - reduced + Corticosterone  (cytosol)

1513. rxn02724 (R03863)
   Nicotinamide adenine dinucleotide + Leukotriene B4 ⇌ H+ + Nicotinamide adenine dinucleotide - reduced + 12-Keto-LTB4  (cytosol)

1514. rxn02725 (R03864)
   Nicotinamide adenine dinucleotide phosphate + Leukotriene B4 ⇌ H+ + Nicotinamide adenine dinucleotide phosphate - reduced + 12-Keto-LTB4  (cytosol)

1515. rxn02735 (R03879)
   Nicotinamide adenine dinucleotide phosphate + UDP-L-rhamnose ⇌ H+ + Nicotinamide adenine dinucleotide phosphate - reduced + UDP-4-oxo-6-deoxy-D-glucose  (cytosol)

1516. UDPglucosamine 4-epimerase (R03881)
   UDP-glucosamine ⇌ UDP-galactosamine  (cytosol)

1517. 1,2-dihydrosantonin:NAD+ 1,2-oxidoreductase (R03882)
   Nicotinamide adenine dinucleotide + 1,2-Dihydrosantonin ⇌ H+ + Nicotinamide adenine dinucleotide - reduced + alpha-Santonin  (cytosol)

1518. 1,2-dihydrosantonin:NADP+ 1,2-oxidoreductase (R03883)
   Nicotinamide adenine dinucleotide phosphate + 1,2-Dihydrosantonin ⇌ H+ + Nicotinamide adenine dinucleotide phosphate - reduced + alpha-Santonin  (cytosol)

1519. 10-Hydroxydecanoate:NAD+ 10-oxidoreductase (R03886)
   Nicotinamide adenine dinucleotide + 10-Hydroxydecanoate ⇌ H+ + Nicotinamide adenine dinucleotide - reduced + 10-Oxodecanoate  (cytosol)

1520. S-Alkyl-L-cysteine S-oxide alkyl-sulfenate-lyase (R03901)
   S-Alkyl-L-cysteine S-oxide ⇌ 2-Aminoacrylate + Alkyl sulfenate  (cytosol)

1521. Glycyrrhizinate glucuronosylhydrolase (R03906)
   H2O + Glycyrrhizin ⇌ 1,2-beta-D-Glucuronosyl-D-glucuronate + Enoxolone  (cytosol)

1522. rxn02757 (R03911)
   Acetylindoxyl ⇌ Indoxyl  (cytosol)

1523. Peptidylglycine,ascorbate:oxygen oxidoreductase (2-hydroxylating) (R03912)
   O2 + ascb-L + Peptidylglycine ⇌ H2O + Dehydroascorbate + Peptidyl(2-hydroxyglycine)  (cytosol)

1524. NADH:protein-disulfide oxidoreductase (R03913)
   Nicotinamide adenine dinucleotide + Protein dithiol ⇌ H+ + Nicotinamide adenine dinucleotide - reduced + Protein disulfide  (cytosol)

1525. NADPH:protein-disulfide oxidoreductase (R03914)
   Nicotinamide adenine dinucleotide phosphate + Protein dithiol ⇌ H+ + Nicotinamide adenine dinucleotide phosphate - reduced + Protein disulfide  (cytosol)

1526. GDPmannose:phosphomannan mannosephosphotransferase (R03924)
   GDP-D-mannose + Phosphomannan ⇌ GMP C10H12N5O8P + Phosphomannan mannosephosphate  (cytosol)

1527. 3-methyloxindole:NADP+ oxidoreductase (R03930)
   Nicotinamide adenine dinucleotide phosphate + 3-Methyloxindole ⇌ H+ + Nicotinamide adenine dinucleotide phosphate - reduced + 3-Methyleneoxindole  (cytosol)

1528. ATP:hypotaurocyamine N-phosphotransferase (R03939)
   ATP C10H12N5O13P3 + Hypotaurocyamine ⇌ ADP C10H12N5O10P2 + 2-{[iminio(phosphonatoamino)methyl]amino}ethanesulfinate  (cytosol)

1529. ATP:O-alkylglycerone phosphotransferase (R03944)
   ATP C10H12N5O13P3 + O-Alkylglycerone ⇌ ADP C10H12N5O10P2 + O-Alkylglycerone phosphate  (cytosol)

1530. 2-Butyne-1,4-diol:NAD+ 1-oxidoreductase (R03963)
   Nicotinamide adenine dinucleotide + 2-Butyne-1,4-diol ⇌ H+ + Nicotinamide adenine dinucleotide - reduced + 4-Hydroxy-2-butynal  (cytosol)

1531. Sinapoyl-CoA:2-hydroxymalonate O-(hydroxycinnamoyl)transferase (R03965)
   Sinapoyl-CoA + Tartronic acid ⇌ Coenzyme A + Sinapoyltartronate  (cytosol)

1532. 3-(ADP)-2-phosphoglycerate phosphohydrolase (R03969)
   H2O + 3-(ADP)-2-phosphoglycerate ⇌ Phosphate + 3-(ADP)-glycerate  (cytosol)

1533. lithocholate:FAD oxidoreductase (7alpha-dehydroxylating) (R03978)
   Flavin adenine dinucleotide reduced + Chenodeoxycholate ⇌ Flavin adenine dinucleotide oxidized + H2O + Lithocholate  (cytosol)

1534. lithocholate,NADPH:oxygen oxidoreductase (6beta-hydroxylating) (R07203)
   H+ + Nicotinamide adenine dinucleotide phosphate - reduced + O2 + Lithocholate ⇌ H2O + Nicotinamide adenine dinucleotide phosphate + Murideoxycholic acid  (cytosol)

1535. lithocholate,NADPH:oxygen oxidoreductase(6alpha-hydroxylating) (R07206)
   H+ + Nicotinamide adenine dinucleotide phosphate - reduced + O2 + Lithocholate ⇌ H2O + Nicotinamide adenine dinucleotide phosphate + Hyodeoxycholate  (cytosol)

1536. Protein-glutamine:amine gamma-glutamyltransferase (R03983)
   Protein glutamine + Alkylamine ⇌ NH3 + Protein N5-alkylglutamine  (cytosol)

1537. Tetradecanoyl-CoA:glycylpeptide N-tetradecanoyltransferase (R03992)
   Tetradecanoyl-CoA (n-C14:0CoA) + Glycylpeptide ⇌ Coenzyme A + N-Tetradecanoylglycylpeptide  (cytosol)

1538. [Pyruvate kinase] phosphate phosphohydrolase (R03993)
   H2O + [Pyruvate kinase] phosphate ⇌ Phosphate + [Pyruvate kinase]  (cytosol)

1539. ATP:branched-chain-fatty-acid 1-phosphotransferase (R04002)
   ATP C10H12N5O13P3 + Isobutyrate ⇌ ADP C10H12N5O10P2 + 2-Methylpropionyl phosphate  (cytosol)

1540. Benzyl-thiocyanate isomerase (R04010)
   Benzyl thiocyanate ⇌ Benzyl isothiocyanate  (cytosol)

1541. ATP:myosin-heavy-chain O-phosphotransferase (R04023)
   ATP C10H12N5O13P3 + Myosin heavy chain ⇌ ADP C10H12N5O10P2 + Myosin heavy-chain phosphate  (cytosol)

1542. Peptide-tryptophan:oxygen 2,3-oxidoreductase (decyclizing) (R04032)
   O2 + Peptide tryptophan ⇌ Peptide formylkynurenine  (cytosol)

1543. NADH:N-hydroxy-2-acetamidofluorene N-oxidoreductase (R04046)
   H2O + Nicotinamide adenine dinucleotide + 2-Acetamidofluorene ⇌ H+ + Nicotinamide adenine dinucleotide - reduced + N-Hydroxy-2-acetamidofluorene  (cytosol)

1544. NADPH:N-hydroxy-2-acetamidofluorene N-oxidoreductase (R04047)
   H2O + Nicotinamide adenine dinucleotide phosphate + 2-Acetamidofluorene ⇌ H+ + Nicotinamide adenine dinucleotide phosphate - reduced + N-Hydroxy-2-acetamidofluorene  (cytosol)

1545. L-Glutaminyl-peptide gamma-gluramyltransferase (cyclizing) (R04058)
   L-Glutaminyl-peptide ⇌ NH3 + 5-Oxoprolyl-peptide  (cytosol)

1546. (+/-)-trans-acenaphthene-1,2-diol:NADP+ oxidoreductase (R04059)
   2 Nicotinamide adenine dinucleotide phosphate + (+/-)-trans-Acenaphthene-1,2-diol ⇌ 2 H+ + 2 Nicotinamide adenine dinucleotide phosphate - reduced + Acenaphthoquinone  (cytosol)

1547. GDPmannose:tRNA(Asp)-quenosine O-5''-beta-D-mannosyltransferase (R04082)
   GDP-D-mannose + tRNA(Asp)-queuosine ⇌ GDP C10H12N5O11P2 + tRNA(Asp)-O-5''-beta-D-mannosylqueuosine  (cytosol)

1548. rxn02863 (R04092)
   Flavin adenine dinucleotide oxidized + 3-Dehydrosphinganine ⇌ Flavin adenine dinucleotide reduced + 3-Ketosphingosine  (cytosol)

1549. 3alpha-hydroxyglycyrrhetinate:NADP+ 3-oxidoreductase (R04099)
   Nicotinamide adenine dinucleotide phosphate + 3alpha-Hydroxyglycyrrhetinate ⇌ H+ + Nicotinamide adenine dinucleotide phosphate - reduced + 3-Oxoglycyrrhetinate  (cytosol)

1550. ethyl-(R)-3-hydroxyhexanoate:NADP+ 3-oxidoreductase (R04105)
   Nicotinamide adenine dinucleotide phosphate + Ethyl (R)-3-hydroxyhexanoate ⇌ H+ + Nicotinamide adenine dinucleotide phosphate - reduced + Ethyl butyrylacetate  (cytosol)

1551. ethyl-(S)-3-hydroxyhexanoate:NADP+ 3-oxidoreductase (R04106)
   Nicotinamide adenine dinucleotide phosphate + Ethyl (S)-3-hydroxyhexanoate ⇌ H+ + Nicotinamide adenine dinucleotide phosphate - reduced + Ethyl butyrylacetate  (cytosol)

1552. N-Benzoyl-D-arginine-4-nitroanilide amidohydrolase (R04113)
   H2O + Bz-Arg-p-nitroanilide ⇌ N-Benzoyl-D-arginine + p-Nitroaniline  (cytosol)

1553. 4-Nitrophenyl-3-ketovalidamine 4-nitroaniline-lyase (R04367)
   p-Nitrophenyl-3-ketovalidamine ⇌ p-Nitroaniline + 5D-(5/6)-5-C-(Hydroxymethyl)-2,6-dihydroxy-2-cyclohexen-1-one  (cytosol)

1554. rxn06599 (R04124)
   Transferrin[Fe(II)]2 ⇌ fe2 + HC01944  (cytosol)

1555. rxn06605 (R04155)
   Transferrin[Fe(III)]2 ⇌ fe2 + Apoferritin  (cytosol)

1556. 3-Hydroxy-L-glutamate 1-carboxy-lyase (R04135)
   3-Hydroxy-L-glutamate ⇌ CO2 + GABOB  (cytosol)

1557. 4-Chlorophenylacetonitrile aminohydrolase (R04140)
   2 H2O + 4-Chlorobenzyl cyanide ⇌ NH3 + 4-Chlorophenylacetate  (cytosol)

1558. O-Succinylbenzoyl-CoA 1,4-dihydroxy-2-naphthoate-lyase (R04150)
   O-Succinylbenzoyl-CoA ⇌ Coenzyme A + dhna  (cytosol)

1559. CRNDCAL2 (DHNAOT4)
   H+ + All-trans-Octaprenyl diphosphate + dhna → 2-Demethylmenaquinol 8 + CO2 + Diphosphate  (cytosol)

1560. ALPATG160pp (AMMQLT8)
   2-Demethylmenaquinol 8 + amet → S-Adenosyl-L-homocysteine + H+ + mql8  (cytosol)

1561. CYSTRS (DMSOR2)
   2-Demethylmenaquinol 8 + dmso → 2-Demethylmenaquinone 8 + H2O + dms  (cytosol)

1562. Tetrahydroxypteridine lyase (isomerizing) (R04154)
   Tetrahydroxypteridine ⇌ Xanthine-8-carboxylate  (cytosol)

1563. [Glycogen-synthase D] phosphohydrolase (R04156)
   H2O + [Glycogen-synthase D] ⇌ Phosphate + [Glycogen-synthase I]  (cytosol)

1564. alpha(omega)-Dicarboxylic acid:CoA ligase (AMP-forming) (R04157)
   ATP C10H12N5O13P3 + Coenzyme A + alpha,omega-Dicarboxylic acid ⇌ AMP C10H12N5O7P + Diphosphate + omega-Carboxyacyl-CoA  (cytosol)

1565. (5-Glutamyl)-peptide:amino-acid 5-glutamyltransferase (R04159)
   (5-L-Glutamyl)-peptide + Amino acid ⇌ Peptide + 5-L-Glutamyl amino acid  (cytosol)

1566. (5-Glutamyl)-peptide:amino-acid 5-glutamyltransferase (R04935)
   (5-L-Glutamyl)-peptide + Selenohomocysteine ⇌ Peptide + 5-L-Glutamyl-Se-methylselenocysteine  (cytosol)

1567. 11-Deoxycorticosterone ketol-isomerase (R04165)
   11-Deoxycorticosterone ⇌ 20-Hydroxy-3-oxopregn-4-en-21-al  (cytosol)

1568. 16alpha-Hydroxyprogesterone hydro-lyase (R04166)
   16alpha-Hydroxyprogesterone ⇌ H2O + 16-Dehydroprogesterone  (cytosol)

1569. 2-Carboxy-D-arabinitol-1-phosphate 1-phosphohydrolase (R04167)
   H2O + 2-Carboxy-D-arabinitol 1-phosphate ⇌ Phosphate + 2-Carboxy-D-arabinitol  (cytosol)